One subsystem of PJ (cumbof/muODE), a genome-scale metabolic model of an organism or community that the file does not name: 7 reactions and 2 genes.

- Glucose-1-phosphate <=> D-glucose-6-phosphate in the cytosol. alpha-D-Glucose 1-phosphate 1,6-phosphomutase (EC 5.4.2.2), encoded by CP102285_1_363.
- Ribose 1-phosphate <=> ribose-5-phosphate in the cytosol. D-Ribose 1,5-phosphomutase (EC 5.4.2.2), encoded by CP102285_1_363.
- alpha-D-Hexose 1-phosphate <=> alpha-D-Hexose 6-phosphate in the cytosol. alpha-D-Hexose 1-phosphate 1,6-phosphomutase (EC 5.4.2.2), encoded by CP102285_1_363.
- branching glycogen => Glycogen in the cytosol. 1,4-alpha-glucan branching enzyme (glycogen -> bglycogen) (EC 2.4.1.18), encoded by CP102285_1_1775.
- Amylose <=> Glycogen in the cytosol. 1,4-alpha-glucan branching enzyme (EC 2.4.1.18), encoded by CP102285_1_1775.
- Glucose-1-phosphate <=> beta-D-Glucose 6-phosphate in the cytosol. alpha-D-glucose 1,6-phosphomutase (EC 5.4.2.2), encoded by CP102285_1_363.
- Ribose 1-phosphate <=> alpha-D-Ribose 5-phosphate in the cytosol. D-Ribose 1,5-phosphomutase (EC 5.4.2.2), encoded by CP102285_1_363.

Subsystem: glycogen biosynthesis I (from ADP-D-Glucose)